output_pathwaytools_sf301 (PaulineGHG/aucomana), a genome-scale metabolic model of an organism or community that the file does not name: subsystems with one or two reactions (part 4 of 5)

1. phosphoenolpyruvate carboxylase
   phosphoenolpyruvate + hydrogencarbonate -> phosphate + oxaloacetate  (cytosol)
   Genes: SF4033
Subsystem: Methanobacterium thermoautotrophicum biosynthetic metabolism

1. phosphoenolpyruvate carboxylase
   phosphoenolpyruvate + hydrogencarbonate -> phosphate + oxaloacetate  (cytosol)
   Genes: SF4033
Subsystem: CO2 fixation into oxaloacetate (anaplerotic)

1. phosphoenolpyruvate carboxylase
   phosphoenolpyruvate + hydrogencarbonate -> phosphate + oxaloacetate  (cytosol)
   Genes: SF4033
Subsystem: C4 photosynthetic carbon assimilation cycle, NADP-ME type

1. glucosephosphate isomerase
   D-glucopyranose 6-phosphate <-> β-D-fructofuranose 6-phosphate  (cytosol)
   Genes: SF4180
Subsystem: D-sorbitol biosynthesis I

1. glucosephosphate isomerase
   D-glucopyranose 6-phosphate <-> β-D-fructofuranose 6-phosphate  (cytosol)
   Genes: SF4180
Subsystem: sucrose biosynthesis III

1. phosphoglucomutase
   α-D-glucopyranose 1-phosphate <-> D-glucopyranose 6-phosphate  (cytosol)
   Genes: (SF0605) or (SF3216)
2. glucosephosphate isomerase
   D-glucopyranose 6-phosphate <-> β-D-fructofuranose 6-phosphate  (cytosol)
   Genes: SF4180
Subsystem: sucrose degradation IV (sucrose phosphorylase)

1. phosphoglucomutase
   α-D-glucopyranose 1-phosphate <-> D-glucopyranose 6-phosphate  (cytosol)
   Genes: (SF0605) or (SF3216)
2. glucosephosphate isomerase
   D-glucopyranose 6-phosphate <-> β-D-fructofuranose 6-phosphate  (cytosol)
   Genes: SF4180
Subsystem: chitin biosynthesis

1. D-3-phosphoglycerate dehydrogenase
   3-phospho-D-glycerate + NAD+ <-> H+ + 3-phosphooxypyruvate + NADH  (cytosol)
   Genes: SF2898
2. 3-phosphoserine aminotransferase
   O-phospho-L-serine + 2-oxoglutarate <-> L-glutamate + 3-phosphooxypyruvate  (cytosol)
   Genes: SF0902
Subsystem: L-cysteine biosynthesis IX (Trichomonas vaginalis)

1. phosphatidylglycerophosphate synthetase, CDP-1,2-diacyl-sn-glycero-3-phosphate phosphatidyl transferase
   a CDP-diacylglycerol + sn-glycerol 3-phosphate -> CMP + 1-(3-sn-phosphatidyl)-sn-glycerol 3-phosphate + H+  (cytosol)
   Genes: SF1955
2. phosphatidylglycerophosphatase
   1-(3-sn-phosphatidyl)-sn-glycerol 3-phosphate + H2O -> an L-1-phosphatidyl-sn-glycerol + phosphate  (cytosol)
   Genes: SF0355
Subsystem: cardiolipin biosynthesis II

1. phosphatidylglycerophosphate synthetase, CDP-1,2-diacyl-sn-glycero-3-phosphate phosphatidyl transferase
   a CDP-diacylglycerol + sn-glycerol 3-phosphate -> CMP + 1-(3-sn-phosphatidyl)-sn-glycerol 3-phosphate + H+  (cytosol)
   Genes: SF1955
2. phosphatidylglycerophosphatase
   1-(3-sn-phosphatidyl)-sn-glycerol 3-phosphate + H2O -> an L-1-phosphatidyl-sn-glycerol + phosphate  (cytosol)
   Genes: SF0355
Subsystem: phosphatidylglycerol biosynthesis II (non-plastidic)

1. phosphatidylglycerophosphate synthetase, CDP-1,2-diacyl-sn-glycero-3-phosphate phosphatidyl transferase
   a CDP-diacylglycerol + sn-glycerol 3-phosphate -> CMP + 1-(3-sn-phosphatidyl)-sn-glycerol 3-phosphate + H+  (cytosol)
   Genes: SF1955
2. phosphatidylglycerophosphatase
   1-(3-sn-phosphatidyl)-sn-glycerol 3-phosphate + H2O -> an L-1-phosphatidyl-sn-glycerol + phosphate  (cytosol)
   Genes: SF0355
Subsystem: phosphatidylglycerol biosynthesis I (plastidic)

1. phosphatidylglycerophosphate synthetase, CDP-1,2-diacyl-sn-glycero-3-phosphate phosphatidyl transferase
   a CDP-diacylglycerol + sn-glycerol 3-phosphate -> CMP + 1-(3-sn-phosphatidyl)-sn-glycerol 3-phosphate + H+  (cytosol)
   Genes: SF1955
2. phosphatidylglycerophosphatase
   1-(3-sn-phosphatidyl)-sn-glycerol 3-phosphate + H2O -> an L-1-phosphatidyl-sn-glycerol + phosphate  (cytosol)
   Genes: SF0355
Subsystem: cardiolipin biosynthesis III

1. phosphatidylglycerophosphate synthetase, CDP-1,2-diacyl-sn-glycero-3-phosphate phosphatidyl transferase
   a CDP-diacylglycerol + sn-glycerol 3-phosphate -> CMP + 1-(3-sn-phosphatidyl)-sn-glycerol 3-phosphate + H+  (cytosol)
   Genes: SF1955
2. phosphatidylglycerophosphatase
   1-(3-sn-phosphatidyl)-sn-glycerol 3-phosphate + H2O -> an L-1-phosphatidyl-sn-glycerol + phosphate  (cytosol)
   Genes: SF0355
Subsystem: cardiolipin biosynthesis I

1. phosphotransacetylase
   phosphate + acetyl-CoA <-> acetyl phosphate + CoA  (cytosol)
   Genes: SF2373
Subsystem: sulfoacetaldehyde degradation I

1. phosphotransacetylase
   phosphate + acetyl-CoA <-> acetyl phosphate + CoA  (cytosol)
   Genes: SF2373
Subsystem: sulfolactate degradation II

1. phosphatidylserine synthase
   a CDP-diacylglycerol + L-serine -> CMP + a 3-sn-phosphatidyl-L-serine + H+  (cytosol)
   Genes: SF2647
2. phosphatidylserine decarboxylase
   a 3-sn-phosphatidyl-L-serine + H+ -> an L-1-phosphatidylethanolamine + CO2  (cytosol)
   Genes: SF4318
Subsystem: phosphatidylethanolamine biosynthesis I

1. phosphatidylserine synthase
   a CDP-diacylglycerol + L-serine -> CMP + a 3-sn-phosphatidyl-L-serine + H+  (cytosol)
   Genes: SF2647
Subsystem: superpathway of phospholipid biosynthesis II (plants)

1. phosphoglucomutase
   α-D-glucopyranose 1-phosphate <-> D-glucopyranose 6-phosphate  (cytosol)
   Genes: (SF0605) or (SF3216)
Subsystem: streptomycin biosynthesis

1. phosphoglucomutase
   α-D-glucopyranose 1-phosphate <-> D-glucopyranose 6-phosphate  (cytosol)
   Genes: (SF0605) or (SF3216)
2. 4-α-glucosyltransferase
   a maltodextrin + D-glucopyranose <-> a maltodextrin + maltose  (cytosol)
   Genes: SF3439
Subsystem: starch degradation V

1. phosphoglucomutase
   α-D-glucopyranose 1-phosphate <-> D-glucopyranose 6-phosphate  (cytosol)
   Genes: (SF0605) or (SF3216)
Subsystem: CDP-6-deoxy-D-gulose biosynthesis

1. phosphoglucomutase
   α-D-glucopyranose 1-phosphate <-> D-glucopyranose 6-phosphate  (cytosol)
   Genes: (SF0605) or (SF3216)
Subsystem: starch degradation III

1. outer membrane phospholipase A
   a phosphatidylcholine + H2O -> a 2-acyl-sn-glycero-3-phosphocholine + a fatty acid + H+  (cytosol)
   Genes: SF3899
Subsystem: phospholipases

1. outer membrane phospholipase A
   a phosphatidylcholine + H2O -> a 2-acyl-sn-glycero-3-phosphocholine + a fatty acid + H+  (cytosol)
   Genes: SF3899
Subsystem: phosphatidylcholine acyl editing

1. 5-aminolevulinate dehydratase; porphobilinogen synthase
   2 5-aminolevulinate -> 2 H2O + H+ + porphobilinogen  (cytosol)
   Genes: SF0249
2. uroporphyrinogen III synthase
   preuroporphyrinogen -> H2O + uroporphyrinogen-III  (cytosol)
   Genes: SF3876
Subsystem: tetrapyrrole biosynthesis II (from glycine)

1. chorismate mutase-P and prephenate dehydratase
   H+ + prephenate <-> 3-phenyl-2-oxopropanoate + H2O + CO2  (cytosol)
   Genes: SF2659
Subsystem: L-phenylalanine biosynthesis III (cytosolic, plants)

1. chorismate mutase-T and prephenate dehydrogenase
   prephenate + NAD+ -> 3-(4-hydroxyphenyl)pyruvate + CO2 + NADH  (cytosol)
   Genes: SF2660
Subsystem: 3-dimethylallyl-4-hydroxybenzoate biosynthesis

1. glutaredoxin reductase (glutathione)
   2 glutathione + an oxidized glutaredoxin -> glutathione disulfide + a glutaredoxin dithiol  (cytosol)
2. glutaredoxin1 redox coenzyme for glutathione-dependent ribonucleotide reductase
   a protein with a disulfide bond + a glutaredoxin dithiol -> a protein with reduced L-cysteine residues + an oxidized glutaredoxin  (cytosol)
   Genes: (SF3649) or (SF1070) or (SF0802)
Subsystem: glutathione-glutaredoxin redox reactions

1. acetate kinase
   propanoate + ATP <-> propanoyl phosphate + ADP  (cytosol)
   Genes: SF2372
2. alcohol dehydrogenase
   1-propanal + NADH + H+ -> propan-1-ol + NAD+  (cytosol)
   Genes: SF1747
Subsystem: (S)-propane-1,2-diol degradation

1. ferrochelatase
   protoheme + 2 H+ <-> protoporphyrin IX + Fe2+  (cytosol)
   Genes: SF0420
2. uroporphyrinogen decarboxylase
   uroporphyrinogen-III + 4 H+ -> coproporphyrinogen III + 4 CO2  (cytosol)
   Genes: SF4069
Subsystem: heme b biosynthesis V (aerobic)

1. HemY protein
   protoporphyrinogen IX + 3 dioxygen -> protoporphyrin IX + 3 hydrogen peroxide  (cytosol)
   Genes: (SF3874) or (SF3926)
2. uroporphyrinogen decarboxylase
   uroporphyrinogen-III + 4 H+ -> coproporphyrinogen III + 4 CO2  (cytosol)
   Genes: SF4069
Subsystem: 3,8-divinyl-chlorophyllide a biosynthesis III (aerobic, light independent)

1. HemY protein
   protoporphyrinogen IX + 3 dioxygen -> protoporphyrin IX + 3 hydrogen peroxide  (cytosol)
   Genes: (SF3874) or (SF3926)
2. uroporphyrinogen decarboxylase
   uroporphyrinogen-III + 4 H+ -> coproporphyrinogen III + 4 CO2  (cytosol)
   Genes: SF4069
Subsystem: 3,8-divinyl-chlorophyllide a biosynthesis I (aerobic, light-dependent)

1. phosphoribosylpyrophosphate synthetase
   ATP + D-ribose 5-phosphate <-> H+ + AMP + 5-phospho-α-D-ribose 1-diphosphate  (cytosol)
   Genes: SF1210
Subsystem: PRPP biosynthesis

1. phosphomethylpyrimidine kinase
   4-amino-2-methyl-5-(phosphooxymethyl)pyrimidine + ATP -> 4-amino-2-methyl-5-(diphosphooxymethyl)pyrimidine + ADP  (cytosol)
   Genes: SF2165
Subsystem: 4-amino-2-methyl-5-diphosphomethylpyrimidine biosynthesis

1. phosphomethylpyrimidine kinase
   4-amino-2-methyl-5-(phosphooxymethyl)pyrimidine + ATP -> 4-amino-2-methyl-5-(diphosphooxymethyl)pyrimidine + ADP  (cytosol)
   Genes: SF2165
2. 4-methyl-5(b-hydroxyethyl)-thiazole monophosphate biosynthesis (ThiJ) protein
   ATP + 5-(2-hydroxyethyl)-4-methylthiazole -> H+ + ADP + 4-methyl-5-(2-phosphooxyethyl)thiazole  (cytosol)
   Genes: (SF2166) or (SF0361)
Subsystem: thiamine salvage IV (yeast)

1. phosphomethylpyrimidine kinase
   4-amino-2-methyl-5-(phosphooxymethyl)pyrimidine + ATP -> 4-amino-2-methyl-5-(diphosphooxymethyl)pyrimidine + ADP  (cytosol)
   Genes: SF2165
Subsystem: hydroxymethylpyrimidine salvage

1. phosphomethylpyrimidine kinase
   4-amino-2-methyl-5-(phosphooxymethyl)pyrimidine + ATP -> 4-amino-2-methyl-5-(diphosphooxymethyl)pyrimidine + ADP  (cytosol)
   Genes: SF2165
2. 4-methyl-5(b-hydroxyethyl)-thiazole monophosphate biosynthesis (ThiJ) protein
   ATP + 5-(2-hydroxyethyl)-4-methylthiazole -> H+ + ADP + 4-methyl-5-(2-phosphooxyethyl)thiazole  (cytosol)
   Genes: (SF2166) or (SF0361)
Subsystem: thiamine formation from pyrithiamine and oxythiamine (yeast)

1. pyruvate dehydrogenase (d
   pyruvate + CoA + NAD+ -> acetyl-CoA + CO2 + NADH  (cytosol)
   Genes: (SF0112) or (SF0111)
2. succinyl-CoA synthetase
   succinate + CoA + ATP <-> succinyl-CoA + ADP + phosphate  (cytosol)
   Genes: (SF0568) or (SF0569)
Subsystem: pyruvate fermentation to acetate V

1. pyruvate dehydrogenase (d
   pyruvate + CoA + NAD+ -> acetyl-CoA + CO2 + NADH  (cytosol)
   Genes: (SF0112) or (SF0111)
Subsystem: superpathway of glycolysis, pyruvate dehydrogenase, TCA, and glyoxylate bypass

1. probable formate acetyltransferase 3
   formate + acetyl-CoA <-> pyruvate + CoA  (cytosol)
   Genes: (SF0898) or (SF2641) or (SF0773) or (SF3154) or (SF4028)
Subsystem: reductive monocarboxylic acid cycle

1. quinolinate synthetase, A protein
   2-iminosuccinate + glycerone phosphate -> quinolinate + 2 H2O + phosphate  (cytosol)
   Genes: SF0554
2. quinolinate phosphoribosyltransferase
   5-phospho-α-D-ribose 1-diphosphate + quinolinate + 2 H+ -> CO2 + β-nicotinate D-ribonucleotide + diphosphate  (cytosol)
   Genes: SF0106
Subsystem: nicotine biosynthesis

1. quinolinate synthetase, A protein
   2-iminosuccinate + glycerone phosphate -> quinolinate + 2 H2O + phosphate  (cytosol)
   Genes: SF0554
2. quinolinate phosphoribosyltransferase
   5-phospho-α-D-ribose 1-diphosphate + quinolinate + 2 H+ -> CO2 + β-nicotinate D-ribonucleotide + diphosphate  (cytosol)
   Genes: SF0106
Subsystem: superpathway of nicotine biosynthesis

1. isopropylmalate isomerase subunit
   (R)-citramalate <-> citraconate + H2O  (cytosol)
   Genes: SF0066
Subsystem: 2,5-xylenol and 3,5-xylenol degradation

1. probable hexulose-6-phosphate synthase
   hexulose 6-phosphate <-> D-ribulose 5-phosphate + formaldehyde  (cytosol)
   Genes: SF4351
Subsystem: pentose phosphate pathway (oxidative branch) II

1. putative L-sorbose-1-P-reductase
   NAD(P)H + keto-L-sorbose 1-phosphate + H+ <-> NAD(P)+ + D-sorbitol 6-phosphate  (cytosol)
   Genes: SF4088
2. putative sorbitol-6-phosphate 2-dehydrogenase
   D-sorbitol 6-phosphate + NAD+ <-> keto-D-fructose 6-phosphate + NADH + H+  (cytosol)
   Genes: (SF2728) or (SF4093)
Subsystem: L-sorbose degradation

1. Acrylamidase
   acrylamide + H2O -> ammonium + acrylate  (cytosol)
   Genes: (SF4339) or (SF3078) or (SF0269) or (SF2828) or (SF0655) or (SF3035) or (SF0922)
Subsystem: acrylonitrile degradation I

1. fumarate reductase, anaerobic
   a menaquinol + fumarate <-> a menaquinone + succinate  (cytosol)
   Genes: (SF4310) or (SF4312) or (SF4311) or (SF4309)
2. hydrogen:menaquinone oxidoreductase
   a menaquinone [cytosol] + 2 H+ [cytosol] + H2 [extracellular] <-> a menaquinol [cytosol] + 2 H+ [extracellular]
   Genes: (SF0975) or (SF3042) or (SF3043) or (SF3041)
Subsystem: hydrogen to fumarate electron transfer

1. fumarate reductase, anaerobic
   a menaquinol + fumarate <-> a menaquinone + succinate  (cytosol)
   Genes: (SF4310) or (SF4312) or (SF4311) or (SF4309)
Subsystem: NADH to fumarate electron transfer

1. fumarate reductase, anaerobic
   a menaquinol + fumarate <-> a menaquinone + succinate  (cytosol)
   Genes: (SF4310) or (SF4312) or (SF4311) or (SF4309)
2. sn-glycerol-3-phosphate dehydrogenase (anaerobic), large subunit
   a menaquinone + sn-glycerol 3-phosphate -> a menaquinol + glycerone phosphate  (cytosol)
   Genes: (SF2323) or (SF3448)
Subsystem: glycerol-3-phosphate to fumarate electron transfer

1. ribokinase
   D-ribofuranose + ATP -> D-ribofuranose 5-phosphate + ADP + H+  (cytosol)
   Genes: SF3835
Subsystem: ribose phosphorylation

1. L-ribulokinase
   L-ribulose + ATP -> H+ + L-ribulose 5-phosphate + ADP  (cytosol)
   Genes: SF0058
2. L-ribulose-5-phosphate 4-epimerase
   L-ribulose 5-phosphate <-> D-xylulose 5-phosphate  (cytosol)
   Genes: SF0056
Subsystem: L-arabinose degradation I

1. argininosuccinate synthetase
   O-ureido-L-homoserine + L-aspartate + ATP -> H+ + canavaninosuccinate + AMP + diphosphate  (cytosol)
   Genes: SF3213
2. argininosuccinate lyase
   canavaninosuccinate -> L-canavanine + fumarate  (cytosol)
   Genes: SF4037
Subsystem: canavanine biosynthesis

1. aspartate aminotransferase
   L-phenylalanine + 2-oxoglutarate <-> 3-phenyl-2-oxopropanoate + L-glutamate  (cytosol)
   Genes: SF0925
Subsystem: L-phenylalanine degradation IV (mammalian, via side chain)

1. aspartate aminotransferase
   L-phenylalanine + 2-oxoglutarate <-> 3-phenyl-2-oxopropanoate + L-glutamate  (cytosol)
   Genes: SF0925
Subsystem: L-phenylalanine degradation III

1. aspartate aminotransferase
   L-phenylalanine + 2-oxoglutarate <-> 3-phenyl-2-oxopropanoate + L-glutamate  (cytosol)
   Genes: SF0925
Subsystem: L-phenylalanine degradation II (anaerobic)

1. aspartate aminotransferase
   L-phenylalanine + 2-oxoglutarate <-> 3-phenyl-2-oxopropanoate + L-glutamate  (cytosol)
   Genes: SF0925
Subsystem: L-phenylalanine degradation VI (Stickland reaction)

1. RXN-10851
   2 S-sulfanylglutathione + a reduced unknown two electron carrier <-> bisorganyltrisulfane + hydrogen sulfide + an oxidized unknown electron carrier  (cytosol)
Subsystem: superpathway of sulfide oxidation (Acidithiobacillus ferrooxidans)

1. 6-phytase
   phytate + H2O -> D-myo-inositol (1,2,3,4,5)-pentakisphosphate + phosphate  (cytosol)
   Genes: SF0982
Subsystem: phytate degradation II

1. putative enzyme in biotin precursor biosynthesis
   benzylbenzoate + H2O <-> H+ + benzoate + benzyl alcohol  (cytosol)
   Genes: SF3435
Subsystem: benzoate biosynthesis I (CoA-dependent, beta-oxidative)

1. putative enzyme in biotin precursor biosynthesis
   benzylbenzoate + H2O <-> H+ + benzoate + benzyl alcohol  (cytosol)
   Genes: SF3435
Subsystem: salicortin biosynthesis

1. RXN-11409
   GTP + 2 hydroxyl radical -> 8-oxo-GTP + H2O  (cytosol)
2. RXN-11410
   dGTP + 2 hydroxyl radical -> 8-oxo-dGTP + H2O  (cytosol)
Subsystem: 8-oxo-(d)GTP detoxification II

1. putative enzyme in biotin precursor biosynthesis
   a pimeloyl-[acp] methyl ester + H2O -> a pimeloyl-[acp] + methanol + H+  (cytosol)
   Genes: SF3435
2. 8-amino-7-oxononanoate synthase
   a pimeloyl-[acp] + L-alanine + H+ -> (8S)-8-amino-7-oxononanoate + CO2 + a soluble [acyl-carrier protein]  (cytosol)
   Genes: SF0726
Subsystem: 8-amino-7-oxononanoate biosynthesis I

1. 8-amino-7-oxononanoate synthase
   a pimeloyl-[acp] + L-alanine + H+ -> (8S)-8-amino-7-oxononanoate + CO2 + a soluble [acyl-carrier protein]  (cytosol)
   Genes: SF0726
Subsystem: 8-amino-7-oxononanoate biosynthesis IV

1. 8-amino-7-oxononanoate synthase
   a pimeloyl-[acp] + L-alanine + H+ -> (8S)-8-amino-7-oxononanoate + CO2 + a soluble [acyl-carrier protein]  (cytosol)
   Genes: SF0726
Subsystem: 8-amino-7-oxononanoate biosynthesis II

1. pyruvate oxidase
   pyruvate + H2O + a ubiquinone -> CO2 + an ubiquinol + acetate  (cytosol)
   Genes: SF0826
2. probable third cytochrome oxidase
   2 an ubiquinol [cytosol] + dioxygen [cytosol] + 4 H+ [cytosol] -> 2 a ubiquinone [cytosol] + 4 H+ [extracellular] + 2 H2O [cytosol]
   Genes: (SF0980) or (SF0981) or (SF0564) or (SF0563)
Subsystem: pyruvate to cytochrome bd oxidase electron transfer

1. pyruvate oxidase
   pyruvate + H2O + a ubiquinone -> CO2 + an ubiquinol + acetate  (cytosol)
   Genes: SF0826
Subsystem: pyruvate to cytochrome bo oxidase electron transfer

1. aspartate aminotransferase
   L-cysteate + 2-oxoglutarate <-> 3-sulfopyruvate + L-glutamate  (cytosol)
   Genes: SF0925
Subsystem: (R)-cysteate degradation

1. aspartate aminotransferase
   L-cysteate + 2-oxoglutarate <-> 3-sulfopyruvate + L-glutamate  (cytosol)
   Genes: SF0925
Subsystem: coenzyme M biosynthesis II

1. aspartate aminotransferase
   L-cysteate + 2-oxoglutarate <-> 3-sulfopyruvate + L-glutamate  (cytosol)
   Genes: SF0925
Subsystem: sulfolactate degradation III

1. putative colanic acid biosynthsis UDP-glucose lipid carrier transferase
   UDP-α-D-glucose + di-trans,octa-cis-undecaprenyl phosphate -> UMP + α-D-Glc-PP-Und  (cytosol)
   Genes: SF2110
Subsystem: acetan biosynthesis

1. putative colanic acid biosynthsis UDP-glucose lipid carrier transferase
   UDP-α-D-glucose + di-trans,octa-cis-undecaprenyl phosphate -> UMP + α-D-Glc-PP-Und  (cytosol)
   Genes: SF2110
2. putative colanic biosynthesis glycosyl transferase
   α-D-Glc-PP-Und + GDP-β-L-fucose -> α-L-Fuc-(1->3)-α-D-Glc-PP-Und + GDP + H+  (cytosol)
   Genes: SF2113
Subsystem: colanic acid (Escherichia coli K12) biosynthesis

1. putative colanic acid biosynthsis UDP-glucose lipid carrier transferase
   UDP-α-D-glucose + di-trans,octa-cis-undecaprenyl phosphate -> UMP + α-D-Glc-PP-Und  (cytosol)
   Genes: SF2110
Subsystem: xanthan biosynthesis

1. ferredoxin subunit of phenylpropionate dioxygenase
   cinnamate + NADH + dioxygen + H+ -> (2E)-3-(5,6-dihydroxycyclohexa-1,3-dien-1-yl)prop-2-enoate + NAD+  (cytosol)
   Genes: (SF2585) or (SF2587) or (SF2586)
2. 2,3-dihydroxy-2,3-dihydrophenylpropionate dehydrogenase
   (2E)-3-(5,6-dihydroxycyclohexa-1,3-dien-1-yl)prop-2-enoate + NAD+ -> 2,3-dihydroxy-trans-cinnamate + NADH + H+  (cytosol)
   Genes: SF2588
Subsystem: cinnamate and 3-hydroxycinnamate degradation to 2-hydroxypentadienoate

1. putative aldose reductase
   galactitol + NADP+ <-> NADPH + H+ + Galactose  (cytosol)
   Genes: SF0192
Subsystem: D-galactose degradation IV

1. hydrogenase
   a reduced hydrogenase 3 + H+ -> H2 + an oxidized hydrogenase 3  (cytosol)
   Genes: (SF2739) or (SF2530) or (SF2531) or (SF2740) or (SF2738) or (SF2741)
Subsystem: hydrogen production V

1. 4-alpha-glucanotransferase (amylomaltase)
   a glucan + maltotriose <-> a glucan + D-glucopyranose  (cytosol)
   Genes: SF3439
Subsystem: starch degradation II

1. ATP-sulfurylase (ATP:sulfate adenylyltransferase)
   selenate + ATP + H+ -> adenosine 5'-phosphoselenate + diphosphate  (cytosol)
   Genes: (SF2775) or (SF2774)
2. Painter reaction
   selenite + 4 glutathione + 2 H+ -> selenodiglutathione + glutathione disulfide + 3 H2O  (cytosol)
Subsystem: selenate reduction

1. tetrahydropteroyltriglutamate methyltransferase
   seleno-L-homocysteine + 5-methyltetrahydropteroyl tri-L-glutamate -> L-selenomethionine + tetrahydropteroyl tri-L-glutamate  (cytosol)
   Genes: SF3907
2. serine acetyltransferase
   L-serine + acetyl-CoA -> O-acetyl-L-serine + CoA  (cytosol)
   Genes: SF3646
Subsystem: seleno-amino acid biosynthesis (plants)

1. RXN-12753
   NADH + H2O -> (S)-NADHX  (cytosol)
2. RXN-12754
   NADH + H2O -> (R)-NADHX  (cytosol)
Subsystem: NADH repair (prokaryotes)

1. RXN-12753
   NADH + H2O -> (S)-NADHX  (cytosol)
2. RXN-12754
   NADH + H2O -> (R)-NADHX  (cytosol)
Subsystem: NADH repair

1. putative enzyme in biotin precursor biosynthesis
   4-acetoxyphenol + H2O -> hydroquinone + acetate + H+  (cytosol)
   Genes: SF3435
Subsystem: 4-hydroxyacetophenone degradation

1. polysaccharide biosynthesis protein
   UDP-N-acetyl-α-D-glucosamine -> UDP-2-acetamido-2,6-dideoxy-α-D-xylo-hex-4-ulose + H2O  (cytosol)
   Genes: SF2100
Subsystem: UDP-N-acetyl-alpha-D-fucosamine biosynthesis

1. polysaccharide biosynthesis protein
   UDP-N-acetyl-α-D-glucosamine -> UDP-2-acetamido-2,6-dideoxy-α-D-xylo-hex-4-ulose + H2O  (cytosol)
   Genes: SF2100
Subsystem: UDP-N-acetyl-alpha-D-quinovosamine biosynthesis

1. polysaccharide biosynthesis protein
   UDP-N-acetyl-α-D-glucosamine -> UDP-2-acetamido-2,6-dideoxy-α-D-xylo-hex-4-ulose + H2O  (cytosol)
   Genes: SF2100
Subsystem: 2-acetamido-4-amino-2,4,6-trideoxy-alpha-D-galactosyl-diphospho-ditrans,octacis-undecaprenol biosynthesis

1. polysaccharide biosynthesis protein
   UDP-N-acetyl-α-D-glucosamine -> UDP-2-acetamido-2,6-dideoxy-α-D-xylo-hex-4-ulose + H2O  (cytosol)
   Genes: SF2100
Subsystem: UDP-N,N'-diacetylbacillosamine biosynthesis

1. polysaccharide biosynthesis protein
   UDP-N-acetyl-α-D-glucosamine -> UDP-2-acetamido-2,6-dideoxy-α-D-xylo-hex-4-ulose + H2O  (cytosol)
   Genes: SF2100
Subsystem: UDP-yelosamine biosynthesis

1. 2-acyl-glycerophospho-ethanolamine acyltransferase; acyl-acyl-carrier protein synthetase
   stearate + a soluble [acyl-carrier protein] + ATP -> a stearoyl-[acp] + AMP + diphosphate  (cytosol)
   Genes: SF2846
Subsystem: heptadecane biosynthesis

1. glycerol-3-phosphate acyltransferase
   an acyl-CoA + sn-glycerol 3-phosphate -> a 1-acyl-sn-glycerol 3-phosphate + CoA  (cytosol)
   Genes: SF4164
2. 1-acyl-sn-glycerol-3-phosphate acyltransferase
   an acyl-CoA + a 1-acyl-sn-glycerol 3-phosphate -> a 1,2-diacyl-sn-glycerol 3-phosphate + CoA  (cytosol)
   Genes: SF3062
Subsystem: diacylglycerol and triacylglycerol biosynthesis

1. dihydropteridine reductase
   an N10-formyl-7,8-dihydrofolate + NADH + H+ -> an N10-formyltetrahydrofolate + NAD+  (cytosol)
   Genes: SF2599
Subsystem: L-phenylalanine degradation V

1. glycerophosphorylethanolamine phosphodiesterase
   sn-glycero-3-phosphoethanolamine + H2O -> sn-glycerol 3-phosphate + ethanolamine + H+  (cytosol)
   Genes: (SF2321) or (SF3466)
Subsystem: phospholipid remodeling (phosphatidylethanolamine, yeast)

1. putative carbamate kinase
   carbamate + ATP <-> carbamoyl phosphate + ADP  (cytosol)
   Genes: (SF0030) or (SF0452)
2. cyanase
   carbamate + 2 H+ -> CO2 + ammonium  (cytosol)
Subsystem: allantoin degradation IV (anaerobic)

1. RXN-14693
   D-glucopyranuronate <-> aldehydo-D-glucuronate  (cytosol)
Subsystem: L-ascorbate biosynthesis IV (animals, D-glucuronate pathway)

1. RXN-14693
   D-glucopyranuronate <-> aldehydo-D-glucuronate  (cytosol)
Subsystem: D-glucuronate degradation I

1. RXN-14693
   D-glucopyranuronate <-> aldehydo-D-glucuronate  (cytosol)
Subsystem: UDP-alpha-D-glucuronate biosynthesis (from myo-inositol)

1. RXN-14753
   D-galactopyranuronate <-> aldehydo-D-galacturonate  (cytosol)
Subsystem: UDP-alpha-D-galacturonate biosynthesis II (from D-galacturonate)

1. RXN-14753
   D-galactopyranuronate <-> aldehydo-D-galacturonate  (cytosol)
Subsystem: L-ascorbate biosynthesis VII (plants, D-galacturonate pathway)

1. RXN-14753
   D-galactopyranuronate <-> aldehydo-D-galacturonate  (cytosol)
Subsystem: D-galacturonate degradation IV

1. RXN-14753
   D-galactopyranuronate <-> aldehydo-D-galacturonate  (cytosol)
Subsystem: L-ascorbate biosynthesis V (euglena, D-galacturonate pathway)

1. RXN-14807
   D-arabinofuranose <-> D-Arabinose  (cytosol)
Subsystem: D-arabinose degradation III

1. RXN-14809
   L-Arabinofuranose <-> L-Arabinose  (cytosol)
Subsystem: L-arabinose degradation III

1. RXN-14812
   keto-D-fructose 6-phosphate <-> β-D-fructofuranose 6-phosphate  (cytosol)
Subsystem: lincomycin A biosynthesis

1. RXN-15121
   (2Z)-2-aminobut-2-enoate -> 2-iminobutanoate  (cytosol)
2. RXN-15123
   2-iminobutanoate + H2O + H+ -> 2-oxobutanoate + ammonium  (cytosol)
Subsystem: L-methionine degradation II

1. RXN-15124
   2-aminoprop-2-enoate -> 2-iminopropanoate  (cytosol)
2. RXN-15127
   2-iminopropanoate + H2O -> pyruvate + ammonium  (cytosol)
Subsystem: felinine and 3-methyl-3-sulfanylbutan-1-ol biosynthesis

1. RXN-15124
   2-aminoprop-2-enoate -> 2-iminopropanoate  (cytosol)
2. RXN-15127
   2-iminopropanoate + H2O -> pyruvate + ammonium  (cytosol)
Subsystem: L-tryptophan degradation II (via pyruvate)

1. RXN-15124
   2-aminoprop-2-enoate -> 2-iminopropanoate  (cytosol)
2. RXN-15127
   2-iminopropanoate + H2O -> pyruvate + ammonium  (cytosol)
Subsystem: glutathione-mediated detoxification I

1. phosphoglyceromutase 1
   a [protein]-L-histidine + 2,3-diphospho-D-glycerate <-> a [protein]-Nπ-phospho-L-histidine + 3-phospho-D-glycerate  (cytosol)
   Genes: SF0549
Subsystem: Rapoport-Luebering glycolytic shunt

1. 7, 8-dihydro-6-hydroxymethylpterin-pyrophosphokinase
   6-[1-hydroxyethyl]-7-methyl-7,8-dihydropterin + ATP -> [1-(2-amino-7-methyl-4-oxo-7,8-dihydro-3H-pteridin-6-yl)]ethyl diphosphate + AMP + H+  (cytosol)
   Genes: SF0134
Subsystem: tetrahydromethanopterin biosynthesis

1. sn-glycerol-3-phosphate dehydrogenase (anaerobic), large subunit
   a menaquinone + sn-glycerol 3-phosphate -> a menaquinol + glycerone phosphate  (cytosol)
   Genes: (SF2323) or (SF3448)
Subsystem: glycerol-3-phosphate to hydrogen peroxide electron transport

1. sn-glycerol-3-phosphate dehydrogenase (anaerobic), large subunit
   a menaquinone + sn-glycerol 3-phosphate -> a menaquinol + glycerone phosphate  (cytosol)
   Genes: (SF2323) or (SF3448)
Subsystem: nitrate reduction IX (dissimilatory)

1. D-amino acid dehydrogenase subunit
   D-arginine + an oxidized unknown electron carrier -> iminoarginine + a reduced unknown two electron carrier  (cytosol)
   Genes: SF1178
2. RXN-15850
   iminoarginine + H2O -> 5-guanidino-2-oxopentanoate + ammonium  (cytosol)
Subsystem: D-arginine degradation

1. acyl-CoA synthetase, long-chain-fatty-acid--CoA ligase
   stearate + CoA + ATP -> stearoyl-CoA + AMP + diphosphate  (cytosol)
   Genes: SF1423
2. trans-octadec-2-enoyl-[acyl-carrier-protein] reductase
   a (2E)-octadec-2-enoyl-[acp] + NADH + H+ -> a stearoyl-[acp] + NAD+  (cytosol)
   Genes: SF1293
Subsystem: stearate biosynthesis II (bacteria and plants)

1. 2-acyl-glycerophospho-ethanolamine acyltransferase; acyl-acyl-carrier protein synthetase
   hexanoate + a soluble [acyl-carrier protein] + ATP -> a hexanoyl-[acp] + AMP + diphosphate  (cytosol)
   Genes: SF2846
Subsystem: 5-hexynoate biosynthesis

1. peptidyl-tRNA hydrolase
   an L-cysteinyl-[tRNACys] + H2O -> L-cysteine + a tRNACys + H+  (cytosol)
   Genes: SF1207
Subsystem: L-cysteine biosynthesis II (tRNA-dependent)

1. ATP-dependent serine activating enzyme
   a holo-[L-seryl-carrier protein] + L-serine + ATP -> an L-seryl-[L-seryl-carrier protein] + AMP + diphosphate  (cytosol)
   Genes: SF0498
Subsystem: zwittermicin A biosynthesis

1. enoyl-[acyl-carrier-protein] reductase (NADH)
   a trans-2-enoyl-[acyl-carrier protein] + NADH + H+ -> a 2,3,4-saturated fatty acyl-[acp] + NAD+  (cytosol)
   Genes: SF1293
Subsystem: triclosan resistance

1. acyl carrier protein
   quinoxaline-2-carboxyl adenylate + an aryl-carrier protein -> a quinoxaline-2-carboxyl-[aryl-carrier protein] + AMP + H+  (cytosol)
   Genes: SF1098
Subsystem: echinomycin and triostin A biosynthesis

1. sulfite reductase, alpha subunit
   a [DsrC]-trisulfide + 3 H2O + NAD+ <-> sulfite + a [DsrC protein]-dithiol + NADH + 3 H+  (cytosol)
   Genes: SF2779
Subsystem: sulfur oxidation IV (intracellular sulfur)

1. sulfite reductase, alpha subunit
   a [DsrC]-trisulfide + 3 H2O + NAD+ <-> sulfite + a [DsrC protein]-dithiol + NADH + 3 H+  (cytosol)
   Genes: SF2779
Subsystem: superpathway of tetrathionate reduction (Salmonella typhimurium)

1. sulfite reductase, alpha subunit
   a [DsrC]-trisulfide + 3 H2O + NAD+ <-> sulfite + a [DsrC protein]-dithiol + NADH + 3 H+  (cytosol)
   Genes: SF2779
2. ATP-sulfurylase (ATP:sulfate adenylyltransferase)
   H+ + ATP + sulfate <-> adenosine 5'-phosphosulfate + diphosphate  (cytosol)
   Genes: (SF2775) or (SF2774)
Subsystem: dissimilatory sulfate reduction I (to hydrogen sufide))

1. sulfite reductase, alpha subunit
   a [DsrC]-trisulfide + 3 H2O + NAD+ <-> sulfite + a [DsrC protein]-dithiol + NADH + 3 H+  (cytosol)
   Genes: SF2779
Subsystem: superpathway of thiosulfate metabolism (Desulfovibrio sulfodismutans)

1. cobalamin 5-phosphate synthase
   adenosylcobinamide-GDP + benzimidazole ribotide phosphate -> Coα-[α-(benzimidazolyl)]-Coβ-adenosylcobamide 5'-phosphate + GMP + H+  (cytosol)
   Genes: SF2060
Subsystem: benzimidazolyl adenosylcobamide biosynthesis from adenosylcobinamide-GDP

1. cobalamin 5-phosphate synthase
   adenosylcobinamide-GDP + 5-methylbenzimidazole ribotide phosphate -> Coα-[α-(5-methylbenzimidazolyl)]-Coβ-adenosylcobamide 5'-phosphate + GMP + H+  (cytosol)
   Genes: SF2060
Subsystem: 5-methylbenzimidazolyl adenosylcobamide biosynthesis from adenosylcobinamide-GDP

1. cobalamin 5-phosphate synthase
   adenosylcobinamide-GDP + adenine ribotide phosphate -> Coα-[α-(adenin-9-yl)]-Coβ-adenosylcobamide 5'-phosphate + GMP + H+  (cytosol)
   Genes: SF2060
Subsystem: adeninyl adenosylcobamide biosynthesis from adenosylcobinamide-GDP

1. cobalamin 5-phosphate synthase
   adenosylcobinamide-GDP + 2-methyladenine ribotide phosphate -> Coα-[α-(2-methyladenin-9-yl)]-Coβ-adenosylcobamide 5'-phosphate + GMP + H+  (cytosol)
   Genes: SF2060
Subsystem: 2-methyladeninyl adenosylcobamide biosynthesis from adenosylcobinamide-GDP

1. CoA:apo-[acyl-carrier-protein] pantetheinephosphotransferase
   an apo-[aryl-carrier protein] + CoA -> adenosine 3',5'-bisphosphate + a holo-[aryl-carrier protein] + H+  (cytosol)
   Genes: SF2625
Subsystem: petrobactin biosynthesis

1. glutathione synthetase
   glycine + γ-L-glutamyl-(S)-2-aminobutanoate + ATP -> ophthalmate + ADP + phosphate + H+  (cytosol)
   Genes: SF2938
Subsystem: ophthalmate biosynthesis